Pathway: Folate transport and metabolism - Streptococcus intermedius C270
KEGG pathway siu04981
Organism: Streptococcus intermedius C270 (Prokaryotes > Bacteria > Bacilli > Streptococcus)
The steps and any description are KEGG's general ones. This genome's genes are matched to them by orthology.
Class: Organismal Systems > Digestive system

Genes
* SII_1674: 5-formyltetrahydrofolate cyclo-ligase [K01934; EC 6.3.3.2]
* folA (SII_0912): dihydrofolate reductase [K00287; EC 1.5.1.3]
* glyA (SII_0794): serine hydroxymethyltransferase [K00600; EC 2.1.2.1]
* thyA (SII_0913): thymidylate synthase [K00560; EC 2.1.1.45]
